Flavonoid, isoflavonoid, and polyphenol metabolism in Bacillus cereus BAG6O 2
Subsystem of AGORA2 Bacillus cereus BAG6O 2, a genome-scale metabolic model of Bacillus cereus BAG6O 2, version 2.01. It holds 18 reactions and 23 genes.

1. S-Adenosyl-L-methionine:zymosterol C-methyltransferase (AMZMT)
   S-Adenosyl-L-methionine + zymosterol <=> S-Adenosyl-L-homocysteine + Fecosterol + H+  (cytosol)
   Genes: IEM_RS15710 or WP_002202150.1

2. S-Adenosyl-L-methionine: Cycloartenol Methyltransferase (CARTNLMT)
   S-Adenosyl-L-methionine + Cycloartenol <=> 24-Methylenecycloartanol + S-Adenosyl-L-homocysteine + H+  (cytosol)
   Genes: WP_002202150.1 or IEM_RS15710

3. S-adenosyl-L-methionine:16-methoxy-2,3-dihydro-3-hydroxytabersonine N-methyltransferase (MDHHTMT)
   16-Methoxy-2,3-dihydro-3-hydroxytabersonine + S-Adenosyl-L-methionine <=> S-Adenosyl-L-homocysteine + Deacetoxyvindoline + H+  (cytosol)
   Genes: WP_002202601.1 or IEM_RS18760

4. UDP-glucose:1,2-diacyl-3-O-(alpha-D-glucopyranosyl)-sn-glycerol (1->2) glucosyltransferase (DAGGT)
   1,2-Diacyl-3-O-(alpha-D-glucopyranosyl)-sn-glycerol + UDPglucose <=> 1,2-Diacyl-3-O-(alpha-D-glucopyranosyl(1->2)-O-alpha-D- glucopyranosyl)sn-glycerol + H+ + UDP  (cytosol)
   Genes: WP_002202308.1

5. Deoxylimonate A-ring-lactonohydrolase (DOLH)
   Deoxylimonate + H2O <=> Deoxylimononic acid D-ring-lactone + H+  (cytosol)
   Genes: IEM_RS11135 or IEM_RS17470

6. Gamma-Coniceine reductase (GCNCNR)
   gamma-Coniceine + NADPH <=> Coniine + NADP+  (cytosol)
   Genes: WP_002113492.1

7. hydroxycinnamoyl-CoA:anthocyanidin 3,5-diglucoside 5-O-glucoside-6-O-hydroxycinnamoyltransferase (HCCOAHCLT)
   Caffeoyl-CoA + Pelargonidin 3,5-di-beta-D-glucoside <=> CoA + H+ + Pelargonidin 3-glucoside 5-caffeoylglucoside  (cytosol)
   Genes: IEM_RS14920

8. hydroxycinnamoyl-CoA:anthocyanidin 3,5-diglucoside 5-O-glucoside-6-O-hydroxycinnamoyltransferase (HCCOAHCMLT)
   Caffeoyl-CoA + Delphinidin 3,5-diglucoside <=> CoA + Delphinidin 3-glucoside 5-caffoyl-glucoside + H+  (cytosol)
   Genes: IEM_RS14920

9. hydroxycinnamoyl-CoA:anthocyanidin 3,5-diglucoside 5-O-glucoside-6-O-hydroxycinnamoyltransferase (HCCOAHCT)
   4-coumaroyl-CoA(4-) + Pelargonidin 3,5-di-beta-D-glucoside <=> Pelargonidin 3-O-beta-D-glucoside 5-O-(6-coumaroyl-beta-D-glucoside) + CoA  (cytosol)
   Genes: IEM_RS14920

10. hydroxycinnamoyl-CoA:anthocyanidin 3,5-diglucoside 5-O-glucoside-6-O-hydroxycinnamoyltransferase (HCLCOAHCT)
   4-coumaroyl-CoA(4-) + Delphinidin 3,5-diglucoside <=> Delphinidin 3-O-beta-D-glucoside 5-O-(6-coumaroyl-beta-D-glucoside) + CoA  (cytosol)
   Genes: IEM_RS14920

11. hydroxycinnamoyl-CoA:anthocyanidin 3,5-diglucoside 5-O-glucoside-6-O-hydroxycinnamoyltransferase (HCMLCOAHCLT)
   Caffeoyl-CoA + Cyanin <=> Cyanidin 3-glucoside 5-caffeoylglucoside + CoA + H+  (cytosol)
   Genes: IEM_RS14920

12. hydroxycinnamoyl-CoA:anthocyanidin 3,5-diglucoside 5-O-glucoside-6-O-hydroxycinnamoyltransferase (HCMLCOAHCT)
   4-coumaroyl-CoA(4-) + Cyanin <=> Cyanidin 3-O-beta-D-glucoside 5-O-(6-coumaroyl-beta-D-glucoside) + CoA  (cytosol)
   Genes: IEM_RS14920

13. Kievitone-hydrate hydro-lyase (KVTNHHL)
   Kievitone hydrate <=> H2O + Kievitone  (cytosol)
   Genes: IEM_RS05485

14. (R)-mandelate:NAD+ 2-oxidoreductase (MNDLTOR)
   NAD+ + (R)-Mandelate <=> Benzoylformate + H+ + NADH  (cytosol)
   Genes: WP_002014577.1 or IEM_RS00285 or WP_002109897.1 or IEM_RS06500

15. (R)-(+)-Citronellal:NAD+ Oxidoreductase (RCTRNLOR)
   H2O + NAD+ + (R)-(+)-Citronellal <=> Citronellate + 2 H+ + NADH  (cytosol)
   Genes: IEM_RS06500 or WP_002109897.1 or IEM_RS00285 or WP_002014577.1

16. (S)-(-)-Citronellal:NAD+ Oxidoreductase (SCTRNLOR)
   H2O + NAD+ + (S)-3,7-Dimethyloct-6-enal <=> Citronellate + 2 H+ + NADH  (cytosol)
   Genes: IEM_RS06500 or WP_002109897.1 or WP_002014577.1 or IEM_RS00285

17. violaxanthin-neoxanthin isomerase (epoxide-opening) (VXNTHNNI)
   Violaxanthin <=> Neoxanthin  (cytosol)
   Genes: WP_002111469.1 or WP_002202691.1 or WP_002202498.1 or WP_002112650.1 or WP_002111026.1 or IEM_RS00460 or WP_002200747.1 or WP_002111300.1 or IEM_RS06150

18. violaxanthin-neoxanthin isomerase (epoxide-opening) (VXTHNNXI)
   9-cis-Neoxanthin <=> 9-cis-Violaxanthin  (cytosol)
   Genes: WP_002112650.1 or WP_002202498.1 or WP_002111026.1 or WP_002111469.1 or WP_002202691.1 or WP_002200747.1 or IEM_RS06150 or WP_002111300.1 or IEM_RS00460

Genes: IEM_RS15710, WP_002202150.1, WP_002202308.1, IEM_RS11135, IEM_RS17470, WP_002113492.1, IEM_RS14920, IEM_RS05485, WP_002202601.1, IEM_RS18760, WP_002014577.1, IEM_RS00285, WP_002109897.1, IEM_RS06500, WP_002111469.1, WP_002202691.1, WP_002202498.1, WP_002112650.1, WP_002111026.1, IEM_RS00460, WP_002200747.1, WP_002111300.1, IEM_RS06150